Published model iVM679: Alanine and Aspartate Metabolism
Organism: an organism that the file does not name
5 reactions.
The model file names no subsystems; reactions are grouped by the subsystem or pathway that their identifiers have in BiGG, VMH, KEGG or MetaCyc, so a group may be only a fragment of its pathway.

reaction | equation | compartment | EC | gene rule | PMID
alanine racemase | ala-L <-> ala-D | cytoplasm | 5.1.1.1 | - | -
asparagine synthetase | asp-L + atp + nh4 -> amp + asn-L + h + ppi | cytoplasm | 6.3.1.1, 6.3.5.4 | - | -
L-asparaginase | asn-L + h2o -> asp-L + nh4 | cytoplasm | 3.5.1.1, 3.5.1.38, 3.5.5.4 | - | -
L-aspartase | asp-L -> fum + nh4 | cytoplasm | 4.3.1.1 | - | -
aspartate transaminase | akg + asp-L <-> glu-L + oaa | cytoplasm | 2.6.1.1 | - | -